D-Amino acid metabolism - Glutamicibacter sp. M10
KEGG pathway glm00470
Organism: Glutamicibacter sp. M10 (Prokaryotes > Bacteria > Actinomycetota > Glutamicibacter)
Derived from the reference map by orthology, which does not show that the pathway is active here.
Only part of this genome's gene assignments is listed here.
Class: Metabolism > Metabolism of other amino acids

Reactions
- cis-4-Hydroxy-D-proline => 1-Pyrroline-4-hydroxy-2-carboxylate. cis-4-Hydroxy-D-proline + Oxygen <=> 1-Pyrroline-4-hydroxy-2-carboxylate + Hydrogen peroxide (R04221, EC 1.4.3.3). Catalysed by D-amino-acid oxidase: N6V40_10250.
- D-Arginine => D-Ornithine. D-Arginine + H2O <=> D-Ornithine + Urea (R02458, EC 3.5.3.10). Catalysed by guanidinobutyrase / D-arginase: speB (N6V40_16790).
- D-Ornithine => 5-Amino-2-oxopentanoic acid. D-Ornithine + H2O + Oxygen <=> 5-Amino-2-oxopentanoic acid + Ammonia + Hydrogen peroxide (R02457, EC 1.4.3.3). Catalysed by D-amino-acid oxidase: N6V40_10250.
- D-Arginine => 5-Guanidino-2-oxopentanoate. D-Arginine + H2O + Oxygen <=> 5-Guanidino-2-oxopentanoate + Ammonia + Hydrogen peroxide (R02923, EC 1.4.3.3). Catalysed by D-amino-acid oxidase: N6V40_10250.
- L-Alanine <=> D-Alanine (R00401, EC 5.1.1.1). Catalysed by alanine racemase: alr (N6V40_08130).
- D-Glutamine => D-Glutamate. D-Glutamine + H2O <=> D-Glutamate + Ammonia (R01579, EC 3.5.1.2). Catalysed by glutaminase: glsA (N6V40_04885); phosphoribosylformylglycinamidine synthase subunit PurQ / glutaminase: purQ (N6V40_01055).
- D-Glutamate => UDP-N-acetylmuramoyl-L-alanyl-D-glutamate. ATP + UDP-N-acetylmuramoyl-L-alanine + D-Glutamate <=> ADP + Orthophosphate + UDP-N-acetylmuramoyl-L-alanyl-D-glutamate (R02783, EC 6.3.2.9). Catalysed by UDP-N-acetylmuramoylalanine--D-glutamate ligase: murD (N6V40_09310).
- L-Glutamate <=> D-Glutamate (R00260, EC 5.1.1.3). Catalysed by glutamate racemase: murI (N6V40_13625).
- D-Proline => 1-Pyrroline-2-carboxylate. D-Proline + Oxygen <=> 1-Pyrroline-2-carboxylate + Hydrogen peroxide (R02894, EC 1.4.3.3). Catalysed by D-amino-acid oxidase: N6V40_10250.
- meso-2,6-Diaminoheptanedioate => L-Lysine. meso-2,6-Diaminoheptanedioate <=> L-Lysine + CO2 (R00451, EC 4.1.1.20). Catalysed by diaminopimelate decarboxylase: lysA (N6V40_13815).
